redball (asaldivar93/haematococcus_lacustris): G_Transport, mitochondria
Organism: an organism or community that the file does not name
113 reactions and 290 genes.

- 1-Aminocyclopropane-1-carboxylate [cytoplasm] <=> 1-Aminocyclopropane-1-carboxylate [mitochondrion]. 1-Aminocyclopropane-1-carboxylate transport, mitochondria, encoded by KAJ9526847.1 or KAJ9527244.1 or KAJ9515293.1 or KAJ9515388.1 or KAJ9517520.1 or KAJ9519951.1 or KAJ9520095.1 or KAJ9525003.1 or KAJ9525178.1 or KAJ9525924.1 or KAJ9527521.1 or KAJ9523820.1 or KAJ9524012.1 or KAJ9508864.1 or KAJ9509779.1 or KAJ9509934.1 or KAJ9510268.1 or KAJ9513723.1 or KAJ9513854.1 or KAJ9514020.1 or KAJ9517176.1 or KAJ9517243.1 or KAJ9517415.1 or KAJ9518299.1 or KAJ9521589.1 or KAJ9521732.1 or KAJ9521814.1 or KAJ9526738.1 or KAJ9527001.1 or KAJ9527606.1 or KAJ9529356.1 or KAJ9530098.1 or KAJ9516981.1 or KAJ9505681.1 or KAJ9506479.1 or KAJ9512716.1 or KAJ9523437.1 or KAJ9524041.1 or KAJ9529706.1 or KAJ9529849.1. MetaNetX MNXR94696.
- (R)-2,3-Dihydroxy-3-methylbutanoate [cytoplasm] <=> (R)-2,3-Dihydroxy-3-methylbutanoate [mitochondrion]. 2,3-Dihydroxy-3-methylbutanoate transport, mitochondria, no gene assigned. MetaNetX MNXR94729.
- 2-Dehydropantoate [cytoplasm] <=> 2-Dehydropantoate [mitochondrion]. 2-Dehydropantoate transport, mitochondria, no gene assigned. MetaNetX MNXR94793.
- D-Glycerate 2-phosphate [cytoplasm] <=> D-Glycerate 2-phosphate [mitochondrion]. glycerate transport, mitochondria, encoded by KAJ9505495.1 or KAJ9509264.1 or KAJ9510888.1 or KAJ9512755.1 or KAJ9512900.1 or KAJ9513173.1 or KAJ9515493.1 or KAJ9515633.1 or KAJ9516828.1 or KAJ9516890.1 or KAJ9519035.1 or KAJ9525237.1 or KAJ9526466.1 or KAJ9526898.1 or KAJ9527983.1 or KAJ9528236.1 or KAJ9528890.1 or KAJ9533568.1 or KAJ9533698.1 or KAJ9533938.1 or KAJ9505495.1 or KAJ9509264.1 or KAJ9510888.1 or KAJ9512755.1 or KAJ9512900.1 or KAJ9513173.1 or KAJ9515493.1 or KAJ9516828.1 or KAJ9516890.1 or KAJ9521856.1 or KAJ9526898.1 or KAJ9527983.1 or KAJ9528236.1 or KAJ9528890.1 or KAJ9533568.1 or KAJ9533698.1 or KAJ9533938.1 or KAJ9505681.1 or KAJ9506479.1 or KAJ9513668.1 or KAJ9513818.1 or KAJ9513972.1 or KAJ9520432.1 or KAJ9520741.1 or KAJ9520877.1 or KAJ9520988.1 or KAJ9521282.1 or KAJ9521877.1 or KAJ9523437.1 or KAJ9524041.1 or KAJ9527727.1 or KAJ9528407.1 or KAJ9528604.1 or KAJ9529393.1 or KAJ9532042.1 or KAJ9532323.1 or KAJ9532513.1 or KAJ9533280.1 or KAJ9533607.1 or KAJ9533793.1. MetaNetX MNXR94826.
- 3-(4-Hydroxyphenyl)pyruvate [cytoplasm] + H+ [cytoplasm] <=> 3-(4-Hydroxyphenyl)pyruvate [mitochondrion] + H+ [mitochondrion]. 3-(4-hydroxyphenyl)pyruvate mitochondrial transport via proton symport, no gene assigned. MetaNetX MNXR94845.
- (S)-3-Methyl-2-oxopentanoate [cytoplasm] <=> (S)-3-Methyl-2-oxopentanoate [mitochondrion]. 3-Methyl-2-oxopentanoate transport, diffusion, mitochondria, no gene assigned. MetaNetX MNXR94926.
- 4-Aminobutanoate [cytoplasm] <=> 4-Aminobutanoate [mitochondrion]. 4-aminobutanoate transport via diffusion, mitochondria, no gene assigned. Rhea 35035; MetaNetX MNXR94993.
- 4-Aminobutanoate [cytoplasm] + H+ [cytoplasm] => 4-Aminobutanoate [mitochondrion] + H+ [mitochondrion]. Gamma-aminobutyric acid permease, mitochondrial, no gene assigned. Rhea 28915; MetaNetX MNXR94994.
- 4-Methyl-2-oxopentanoate [cytoplasm] <=> 4-Methyl-2-oxopentanoate [mitochondrion]. 4-Methyl-2-oxopentanoate transport via diffusion, mitochondria, no gene assigned. MetaNetX MNXR95035.
- 5-Formyltetrahydrofolate [cytoplasm] + H+ [cytoplasm] <=> 5-Formyltetrahydrofolate [mitochondrion] + H+ [mitochondrion]. 5-Formyltetrahydrofolate uptake carrier, mitochondria, no gene assigned. MetaNetX MNXR95073.
- 5-Methylthioadenosine [cytoplasm] <=> 5-Methylthioadenosine [mitochondrion]. 5-Methylthioadenosine transport via diffusion, mitochondria, no gene assigned. MetaNetX MNXR95087.
- Acetoacetate [cytoplasm] <=> Acetoacetate [mitochondrion]. Acetoacetate transport via diffusion, mitochondria, no gene assigned. Rhea 29751; MetaNetX MNXR95208.
- Acetyl-CoA [cytoplasm] + CoA [mitochondrion] <=> Acetyl-CoA [mitochondrion] + CoA [cytoplasm]. Acetyl-CoA:CoA antiporter, mitochondrial, no gene assigned. MetaNetX MNXR95224.
- O-Acetyl-L-serine [mitochondrion] => O-Acetyl-L-serine [cytoplasm]. efflux pump for O-acetylserine, mitochondria, encoded by KAJ9533155.1 or KAJ9533309.1 or KAJ9533311.1 or KAJ9533752.1. Rhea 29659; MetaNetX MNXR95416.
- Acetate [cytoplasm] <=> Acetate [mitochondrion]. acetate transport, mitochondrial, encoded by KAJ9534395.1 or KAJ9534539.1 or KAJ9515293.1 or KAJ9515388.1 or KAJ9505452.1 or KAJ9508336.1 or KAJ9508337.1 or KAJ9508338.1 or KAJ9509514.1 or KAJ9510509.1 or KAJ9510516.1 or KAJ9510650.1 or KAJ9510651.1 or KAJ9515463.1 or KAJ9515618.1 or KAJ9526336.1 or KAJ9526631.1 or KAJ9526866.1 or KAJ9526875.1 or KAJ9526981.1 or KAJ9527058.1 or KAJ9527211.1 or KAJ9529559.1 or KAJ9530200.1 or KAJ9531485.1 or KAJ9531626.1 or KAJ9534425.1 or KAJ9534562.1 or KAJ9523820.1 or KAJ9524012.1 or KAJ9505384.1 or KAJ9505452.1 or KAJ9505602.1 or KAJ9508502.1 or KAJ9509228.1 or KAJ9509930.1 or KAJ9521281.1 or KAJ9523873.1 or KAJ9524048.1 or KAJ9524436.1 or KAJ9524924.1 or KAJ9525056.1 or KAJ9525246.1 or KAJ9526336.1 or KAJ9526631.1 or KAJ9527058.1 or KAJ9528985.1 or KAJ9529892.1 or KAJ9531485.1 or KAJ9531626.1 or KAJ9534425.1 or KAJ9534562.1. Rhea 27814; MetaNetX MNXR95431.
- Adenosine [cytoplasm] <=> Adenosine [mitochondrion]. Equilibrative nucleoside transporter, mitochondrial, no gene assigned. MetaNetX MNXR95460.
- beta-Alanine [cytoplasm] <=> beta-Alanine [mitochondrion]. beta-alanine transport, mitochondria, no gene assigned.
- L-Alanine [cytoplasm] + Sodium [cytoplasm] <=> L-Alanine [mitochondrion] + Sodium [mitochondrion]. Neutral amino acid transporter (ala-L), mitochondrial, encoded by KAJ9521884.1. Rhea 29283; MetaNetX MNXR95692.
- L-Alanine [cytoplasm] + H+ [cytoplasm] <=> L-Alanine [mitochondrion] + H+ [mitochondrion]. Amino acid transporter (ala-L), mitochondrial, encoded by KAJ9511687.1 or KAJ9511784.1 or KAJ9514374.1 or KAJ9514573.1 or KAJ9514583.1 or KAJ9514584.1 or KAJ9514739.1 or KAJ9514753.1 or KAJ9514813.1 or KAJ9514831.1 or KAJ9530705.1 or KAJ9530885.1. Rhea 29443; MetaNetX MNXR95704.
- Allantoin [cytoplasm] + H+ [cytoplasm] <=> Allantoin [mitochondrion] + 2 H+ [mitochondrion]. Allantoin permease, mitochondrial, no gene assigned. MetaNetX MNXR95772.
- Allantoate [cytoplasm] <=> Allantoate [mitochondrion]. allantoate transport via diffusion, mitochondria, no gene assigned. MetaNetX MNXR95773.
- S-Adenosylmethioninamine [cytoplasm] <=> S-Adenosylmethioninamine [mitochondrion]. S-Adenosylmethioninamine transport via diffusion, mitochondria, no gene assigned. MetaNetX MNXR95808.
- S-Adenosyl-L-homocysteine [cytoplasm] + S-Adenosyl-L-methionine [mitochondrion] <=> S-Adenosyl-L-homocysteine [mitochondrion] + S-Adenosyl-L-methionine [cytoplasm]. S-Adenosyl-L-methionine reversible transport, mitochondrial, encoded by KAJ9529832.1. MetaNetX MNXR95811.
- L-Asparagine [cytoplasm] + Sodium [cytoplasm] <=> L-Asparagine [mitochondrion] + H+ [mitochondrion] + Sodium [mitochondrion]. Asparagine/Na+ symporter, mitochondrial, encoded by KAJ9521884.1. MetaNetX MNXR96057.
- L-Asparagine [cytoplasm] + H+ [cytoplasm] <=> L-Asparagine [mitochondrion] + 2 H+ [mitochondrion]. Asparagine/H+ symporter, mitochondrial, encoded by KAJ9507695.1 or KAJ9508016.1. MetaNetX MNXR96069.
- L-Aspartate [cytoplasm] + Sodium [cytoplasm] <=> L-Aspartate [mitochondrion] + Sodium [mitochondrion]. Aspartate:Na+ symporter, mitochondrial, no gene assigned. MetaNetX MNXR96086.
- L-Aspartate [cytoplasm] + H+ [cytoplasm] <=> L-Aspartate [mitochondrion] + H+ [mitochondrion]. Amino acid transporter (asp-L), mitochondrial, encoded by KAJ9522608.1 or KAJ9523204.1.
- ADP [mitochondrion] + ATP [cytoplasm] + 3 H+ [mitochondrion] => ADP [cytoplasm] + ATP [mitochondrion] + 3 H+ [cytoplasm]. ADP/ATP transporter, mitochondrial, encoded by KAJ9507695.1 or KAJ9508016.1 or KAJ9508842.1.
- L-Citrulline [cytoplasm] <=> L-Citrulline [mitochondrion]. citrulline transport via diffusion, mitochondria, no gene assigned.
- CO2 [cytoplasm] <=> CO2 [mitochondrion]. CO2 transport, mitochondrial, encoded by KAJ9534848.1 or KAJ9534895.1 or KAJ9535013.1 or KAJ9505495.1 or KAJ9509264.1 or KAJ9510888.1 or KAJ9512755.1 or KAJ9512900.1 or KAJ9513173.1 or KAJ9515493.1 or KAJ9516828.1 or KAJ9516890.1 or KAJ9521856.1 or KAJ9526898.1 or KAJ9527983.1 or KAJ9528236.1 or KAJ9528890.1 or KAJ9533568.1 or KAJ9533698.1 or KAJ9533938.1 or KAJ9520192.1 or KAJ9505681.1 or KAJ9506479.1 or KAJ9513668.1 or KAJ9513818.1 or KAJ9513972.1 or KAJ9520432.1 or KAJ9520741.1 or KAJ9520877.1 or KAJ9520988.1 or KAJ9521282.1 or KAJ9521877.1 or KAJ9523437.1 or KAJ9524041.1 or KAJ9527727.1 or KAJ9528407.1 or KAJ9528604.1 or KAJ9529393.1 or KAJ9532042.1 or KAJ9532323.1 or KAJ9532513.1 or KAJ9533280.1 or KAJ9533607.1 or KAJ9533793.1. MetaNetX MNXR96810.
- CoA [cytoplasm] <=> CoA [mitochondrion]. CoA transporter, encoded by KAJ9508842.1 or KAJ9523434.1 or KAJ9523579.1 or KAJ9533825.1.
- dADP [cytoplasm] + dATP [mitochondrion] <=> lgt-S [mitochondrion] + dATP [cytoplasm]. Deoxynucleotide carrier (datp), mitochondrial, no gene assigned.
- dCDP [cytoplasm] + dCTP [mitochondrion] <=> dCDP [mitochondrion] + dCTP [cytoplasm]. Deoxynucleotide carrier (dctp), mitochondrial, no gene assigned.
- dGDP [cytoplasm] + dGTP [mitochondrion] <=> dGDP [mitochondrion] + dGTP [cytoplasm] + H+ [mitochondrion]. Deoxynucleotide carrier (dgtp), mitochondrial, no gene assigned. MetaNetX MNXR97327.
- (S)-Dihydroorotate [cytoplasm] <=> (S)-Dihydroorotate [mitochondrion] + H+ [mitochondrion]. (S)-Dihydroorotate transport viafacilitated diffusion, mitochondria, encoded by KAJ9514808.1 or KAJ9526847.1 or KAJ9527244.1 or KAJ9534525.1 or KAJ9505495.1 or KAJ9509264.1 or KAJ9510888.1 or KAJ9512755.1 or KAJ9512900.1 or KAJ9513173.1 or KAJ9515493.1 or KAJ9515633.1 or KAJ9516828.1 or KAJ9516890.1 or KAJ9519035.1 or KAJ9525237.1 or KAJ9526466.1 or KAJ9526898.1 or KAJ9527983.1 or KAJ9528236.1 or KAJ9528890.1 or KAJ9533568.1 or KAJ9533698.1 or KAJ9533938.1 or KAJ9508336.1 or KAJ9508338.1 or KAJ9509514.1 or KAJ9510509.1 or KAJ9510516.1 or KAJ9510650.1 or KAJ9510651.1 or KAJ9515463.1 or KAJ9515618.1 or KAJ9526336.1 or KAJ9526631.1 or KAJ9526866.1 or KAJ9526875.1 or KAJ9527058.1 or KAJ9527211.1 or KAJ9529559.1 or KAJ9530200.1 or KAJ9534425.1 or KAJ9534562.1 or KAJ9509264.1 or KAJ9510888.1 or KAJ9512755.1 or KAJ9512900.1 or KAJ9513173.1 or KAJ9515493.1 or KAJ9515633.1 or KAJ9516828.1 or KAJ9516890.1 or KAJ9519035.1 or KAJ9521664.1 or KAJ9521856.1 or KAJ9525237.1 or KAJ9526466.1 or KAJ9526898.1 or KAJ9527983.1 or KAJ9528236.1 or KAJ9528890.1 or KAJ9532935.1 or KAJ9533568.1 or KAJ9533698.1 or KAJ9533938.1 or KAJ9505681.1 or KAJ9506479.1 or KAJ9513668.1 or KAJ9513818.1 or KAJ9513972.1 or KAJ9520432.1 or KAJ9520741.1 or KAJ9520877.1 or KAJ9520988.1 or KAJ9521282.1 or KAJ9521877.1 or KAJ9523437.1 or KAJ9524041.1 or KAJ9527727.1 or KAJ9528407.1 or KAJ9528604.1 or KAJ9529393.1 or KAJ9532042.1 or KAJ9532323.1 or KAJ9532513.1 or KAJ9533280.1 or KAJ9533607.1 or KAJ9533793.1 or KAJ9512813.1 or KAJ9513072.1 or KAJ9530841.1 or KAJ9522579.1 or KAJ9522838.1 or KAJ9506744.1 or KAJ9525871.1 or KAJ9526400.1 or KAJ9527625.1 or KAJ9505668.1 or KAJ9513652.1 or KAJ9513803.1 or KAJ9513942.1 or KAJ9522814.1 or KAJ9522977.1 or KAJ9523188.1 or KAJ9534461.1. MetaNetX MNXR97427.
- H+ [cytoplasm] + D-Lactate [cytoplasm] <=> H+ [mitochondrion] + D-Lactate [mitochondrion]. D-lactate transport, mitochondrial, no gene assigned.
- dTDP [cytoplasm] + dTTP [mitochondrion] <=> dTDP [mitochondrion] + dTTP [cytoplasm]. Deoxynucleotide carrier (dttp), mitochondrial, no gene assigned.
- Ethanol [cytoplasm] <=> Ethanol [mitochondrion]. ethanol transport to mitochondria (diffusion), encoded by KAJ9505668.1 or KAJ9513652.1 or KAJ9513803.1 or KAJ9513942.1 or KAJ9522814.1 or KAJ9522977.1 or KAJ9523188.1 or KAJ9534461.1. Rhea 35267; MetaNetX MNXR97980.
- Butanoyl-CoA [cytoplasm] <=> Butanoyl-CoA [mitochondrion]. butanoyl-CoA transport (mitochondria), encoded by KAJ9504816.1 or KAJ9505729.1 or KAJ9507100.1 or KAJ9507337.1 or KAJ9507543.1 or KAJ9507686.1 or KAJ9507842.1 or KAJ9508004.1 or KAJ9508044.1 or KAJ9508211.1 or KAJ9512623.1 or KAJ9513749.1 or KAJ9514033.1 or KAJ9514446.1 or KAJ9533267.1 or KAJ9533975.1 or KAJ9512649.1 or KAJ9513018.1 or KAJ9529086.1 or KAJ9529407.1 or KAJ9530133.1 or KAJ9508842.1 or KAJ9510379.1 or KAJ9510943.1 or KAJ9523434.1 or KAJ9523579.1 or KAJ9534043.1 or KAJ9525543.1 or KAJ9525879.1 or KAJ9527600.1 or KAJ9505384.1 or KAJ9505452.1 or KAJ9505602.1 or KAJ9508502.1 or KAJ9509228.1 or KAJ9509930.1 or KAJ9521281.1 or KAJ9523873.1 or KAJ9524048.1 or KAJ9524436.1 or KAJ9524924.1 or KAJ9525056.1 or KAJ9525246.1 or KAJ9526336.1 or KAJ9526631.1 or KAJ9527058.1 or KAJ9528985.1 or KAJ9529892.1 or KAJ9531485.1 or KAJ9531626.1 or KAJ9534425.1 or KAJ9534562.1 or KAJ9531219.1. MetaNetX MNXR99124.
- FADH2 [cytoplasm] <=> FADH2 [mitochondrion]. FADH2 transport, mitochondria, encoded by KAJ9505384.1 or KAJ9505452.1 or KAJ9505602.1 or KAJ9508502.1 or KAJ9509228.1 or KAJ9509930.1 or KAJ9521281.1 or KAJ9523873.1 or KAJ9524048.1 or KAJ9524436.1 or KAJ9524924.1 or KAJ9525056.1 or KAJ9525246.1 or KAJ9526336.1 or KAJ9526631.1 or KAJ9527058.1 or KAJ9528985.1 or KAJ9529892.1 or KAJ9531485.1 or KAJ9531626.1 or KAJ9534425.1 or KAJ9534562.1. MetaNetX MNXR99212.
- FAD [cytoplasm] <=> FAD [mitochondrion]. FAD transport by facilitated diffusion, mitochondria, no gene assigned. MetaNetX MNXR99217.
- Formate [mitochondrion] + H+ [mitochondrion] => Formate [cytoplasm] + H+ [cytoplasm]. formate transport out via proton symport, mitochondrial, encoded by KAJ9505651.1 or KAJ9506415.1 or KAJ9518611.1 or KAJ9523729.1. MetaNetX MNXR99621.
- trans,trans-Farnesyl diphosphate [cytoplasm] <=> trans,trans-Farnesyl diphosphate [mitochondrion]. farnesyl pyrophosphate transport, mitochondria, no gene assigned. MetaNetX MNXR99646.
- L-Glutamine [cytoplasm] + H+ [cytoplasm] => L-Glutamine [mitochondrion] + H+ [mitochondrion]. Vacuolar amino acid transporter (gln-L), mitochondrial, encoded by KAJ9507695.1 or KAJ9508016.1. MetaNetX MNXR100259.
- Glycolate [cytoplasm] <=> Glycolate [mitochondrion]. glycolate transport, mitochondria, no gene assigned. Rhea 29447; MetaNetX MNXR100333.
- Glycine [cytoplasm] + Sodium [cytoplasm] <=> Glycine [mitochondrion] + Sodium [mitochondrion]. Neutral amino acid transporter (gly), mitochondrial, encoded by KAJ9521884.1. MetaNetX MNXR100351.
- Glycine [cytoplasm] + H+ [cytoplasm] <=> Glycine [mitochondrion] + H+ [mitochondrion]. Amino acid transporter (gly), mitochondrial, encoded by KAJ9511687.1 or KAJ9511784.1 or KAJ9514374.1 or KAJ9514573.1 or KAJ9514583.1 or KAJ9514584.1 or KAJ9514739.1 or KAJ9514753.1 or KAJ9514813.1 or KAJ9514831.1 or KAJ9530705.1 or KAJ9530885.1. MetaNetX MNXR100371.
- GMP [cytoplasm] <=> GMP [mitochondrion] + H+ [mitochondrion]. GMP transport, mitochondria, no gene assigned. MetaNetX MNXR100386.
- Hydrogen peroxide [cytoplasm] <=> Hydrogen peroxide [mitochondrion]. hydrogen peroxide transport via diffusion, mitochondria, no gene assigned. MetaNetX MNXR98640.
- H2O [cytoplasm] <=> H2O [mitochondrion]. H2O transport, mitochondrial, encoded by KAJ9505628.1 or KAJ9506812.1 or KAJ9512728.1 or KAJ9512918.1 or KAJ9513200.1. Rhea 29667; MetaNetX MNXR98641.
- H2 [cytoplasm] <=> H2 [mitochondrion]. hydrogen transport, mitochondria, no gene assigned. MetaNetX MNXR100495.
- H+ [cytoplasm] + Bicarbonate [cytoplasm] => H+ [mitochondrion] + Bicarbonate [mitochondrion]. hco3 transport, mitochondria, encoded by KAJ9505495.1 or KAJ9509264.1 or KAJ9510888.1 or KAJ9512755.1 or KAJ9512900.1 or KAJ9513173.1 or KAJ9515493.1 or KAJ9516828.1 or KAJ9516890.1 or KAJ9521856.1 or KAJ9526898.1 or KAJ9527983.1 or KAJ9528236.1 or KAJ9528890.1 or KAJ9533568.1 or KAJ9533698.1 or KAJ9533938.1 or KAJ9505495.1 or KAJ9509264.1 or KAJ9510888.1 or KAJ9512755.1 or KAJ9512900.1 or KAJ9513173.1 or KAJ9515493.1 or KAJ9515633.1 or KAJ9516828.1 or KAJ9516890.1 or KAJ9519035.1 or KAJ9525237.1 or KAJ9526466.1 or KAJ9526898.1 or KAJ9527983.1 or KAJ9528236.1 or KAJ9528890.1 or KAJ9533568.1 or KAJ9533698.1 or KAJ9533938.1 or KAJ9505479.1 or KAJ9505495.1 or KAJ9509264.1 or KAJ9510888.1 or KAJ9512755.1 or KAJ9512900.1 or KAJ9513173.1 or KAJ9515493.1 or KAJ9516300.1 or KAJ9516828.1 or KAJ9516890.1 or KAJ9518404.1 or KAJ9519035.1 or KAJ9521664.1 or KAJ9521856.1 or KAJ9526466.1 or KAJ9526898.1 or KAJ9527983.1 or KAJ9528236.1 or KAJ9528890.1 or KAJ9533568.1 or KAJ9533698.1 or KAJ9533938.1 or KAJ9508842.1 or KAJ9510379.1 or KAJ9510943.1 or KAJ9523434.1 or KAJ9523579.1 or KAJ9534043.1 or KAJ9505681.1 or KAJ9506479.1 or KAJ9513668.1 or KAJ9513818.1 or KAJ9513972.1 or KAJ9520432.1 or KAJ9520741.1 or KAJ9520877.1 or KAJ9520988.1 or KAJ9521282.1 or KAJ9521877.1 or KAJ9523437.1 or KAJ9524041.1 or KAJ9527727.1 or KAJ9528407.1 or KAJ9528604.1 or KAJ9529393.1 or KAJ9532042.1 or KAJ9532323.1 or KAJ9532513.1 or KAJ9533280.1 or KAJ9533607.1 or KAJ9533793.1 or KAJ9505729.1 or KAJ9507100.1 or KAJ9507337.1 or KAJ9507543.1 or KAJ9507686.1 or KAJ9507842.1 or KAJ9508004.1 or KAJ9508044.1 or KAJ9508211.1 or KAJ9512623.1 or KAJ9513749.1 or KAJ9514033.1 or KAJ9514446.1.
- L-Homocysteine [cytoplasm] <=> L-Homocysteine [mitochondrion]. homocysteine transport, mitochondria, no gene assigned. MetaNetX MNXR100580.
- Hydroxymethylglutaryl-CoA [cytoplasm] <=> Hydroxymethylglutaryl-CoA [mitochondrion]. Hydroxymethylglutaryl-CoA reversible mitochondrial transport, encoded by KAJ9534395.1 or KAJ9534539.1 or KAJ9505452.1 or KAJ9508336.1 or KAJ9508337.1 or KAJ9508338.1 or KAJ9509514.1 or KAJ9510509.1 or KAJ9510516.1 or KAJ9510650.1 or KAJ9510651.1 or KAJ9515463.1 or KAJ9515618.1 or KAJ9526336.1 or KAJ9526631.1 or KAJ9526866.1 or KAJ9526875.1 or KAJ9526981.1 or KAJ9527058.1 or KAJ9527211.1 or KAJ9529559.1 or KAJ9530200.1 or KAJ9531485.1 or KAJ9531626.1 or KAJ9534425.1 or KAJ9534562.1. MetaNetX MNXR100661.
- H+ [cytoplasm] + L-Isoleucine [cytoplasm] <=> H+ [mitochondrion] + L-Isoleucine [mitochondrion]. Vacuolar amino acid transporter (ile-L), mitochondrial, no gene assigned. MetaNetX MNXR100822.
- H+ [cytoplasm] + L-Leucine [cytoplasm] <=> H+ [mitochondrion] + L-Leucine [mitochondrion]. Vacuolar amino acid transporter (leu-L), mitochondrial, no gene assigned. MetaNetX MNXR101055.
- H+ [cytoplasm] + 5,10-Methenyltetrahydrofolate [cytoplasm] <=> H+ [mitochondrion] + 5,10-Methenyltetrahydrofolate [mitochondrion]. 5,10-Methenyltetrahydrofolate uptake carrier, mitochondria, encoded by KAJ9521344.1 or KAJ9521914.1 or KAJ9525669.1. MetaNetX MNXR101475.
- L-Methionine [cytoplasm] <=> L-Methionine [mitochondrion]. methionine transport, mitochondria, no gene assigned. MetaNetX MNXR101493.
- H+ [cytoplasm] + 5,10-Methylenetetrahydrofolate [cytoplasm] <=> H+ [mitochondrion] + 5,10-Methylenetetrahydrofolate [mitochondrion]. 5,10-Methylenetetrahydrofolate uptake carrier, mitochondria, encoded by KAJ9521344.1 or KAJ9521914.1 or KAJ9525669.1. MetaNetX MNXR101630.
- ATP [mitochondrion] + H2O [mitochondrion] + Sodium [mitochondrion] => ADP [mitochondrion] + H+ [mitochondrion] + Sodium [cytoplasm] + Phosphate [mitochondrion]. Na+-translocating F-type ATPase, mitochondrial (EC 3.6.3.15, 3.6.3.7), encoded by KAJ9515253.1 or KAJ9515334.1 or KAJ9515336.1 or KAJ9515434.1 or KAJ9515560.1 or KAJ9515253.1 or KAJ9515334.1 or KAJ9515336.1 or KAJ9515434.1 or (KAJ9515560.1 and KAJ9512683.1) or KAJ9512964.1 or KAJ9513238.1 or KAJ9524471.1 or KAJ9512683.1 or KAJ9512964.1 or KAJ9513238.1 or KAJ9524471.1. Rhea 14633; MetaNetX MNXR101802.
- H+ [mitochondrion] + Sodium [cytoplasm] <=> H+ [cytoplasm] + Sodium [mitochondrion]. Na+/H+ antiporter, mitochondrial, encoded by KAJ9534159.1. Rhea 29419; MetaNetX MNXR101803.
- Sodium [cytoplasm] <=> Sodium [mitochondrion]. Voltage-sensitive Na+ channel, mitochondrial, no gene assigned. Rhea 34963; MetaNetX MNXR101804.
- NADH [cytoplasm] => NADH [mitochondrion]. nadh transport, mitochondrial, no gene assigned. MetaNetX MNXR101881.
- NAD+ [cytoplasm] <=> NAD+ [mitochondrion]. nad transport, mitochondrial, no gene assigned. MetaNetX MNXR101900.
- H+ [cytoplasm] + Ammonium [cytoplasm] <=> H+ [mitochondrion] + Ammonium [mitochondrion]. ammonia transport, mitochondria, no gene assigned. Rhea 28747; MetaNetX MNXR101950.
- O2 [cytoplasm] <=> O2 [mitochondrion]. O2 transport (diffusion), no gene assigned.
- Isocitrate [mitochondrion] + Oxaloacetate [cytoplasm] <=> Isocitrate [cytoplasm] + Oxaloacetate [mitochondrion]. Dicarboxylate/tricarboxylate carrier (oaa:icit), mitochondrial, encoded by KAJ9532598.1 or KAJ9532899.1 or KAJ9532954.1. MetaNetX MNXR102099.
- 2-Oxoglutarate [cytoplasm] + Isocitrate [mitochondrion] <=> 2-Oxoglutarate [mitochondrion] + Isocitrate [cytoplasm]. Dicarboxylate/tricarboxylate carrier (akg:icit), mitochondrial, encoded by KAJ9532598.1 or KAJ9532899.1 or KAJ9532954.1. MetaNetX MNXR95658.
- 2-Oxoglutarate [cytoplasm] + Sodium [cytoplasm] <=> 2-Oxoglutarate [mitochondrion] + Sodium [mitochondrion]. 2-oxoglutarate transport to mitochondriat by sodium-ion symport, no gene assigned.
- 2-Oxoglutarate [cytoplasm] + Citrate [mitochondrion] <=> 2-Oxoglutarate [mitochondrion] + Citrate [cytoplasm]. Dicarboxylate/tricarboxylate carrier (akg:cit), mitochondrial, encoded by KAJ9532598.1 or KAJ9532899.1 or KAJ9532954.1. MetaNetX MNXR95654.
- 2-Oxoglutarate [mitochondrion] + L-Malate [cytoplasm] <=> 2-Oxoglutarate [cytoplasm] + L-Malate [mitochondrion]. Dicarboxylate/tricarboxylate carrier (mal:akg), mitochondrial, encoded by KAJ9532598.1 or KAJ9532899.1 or KAJ9532954.1.
- L-Malate [cytoplasm] + Succinate [mitochondrion] <=> L-Malate [mitochondrion] + Succinate [cytoplasm]. dicarboxylate transport, mitochondrial, no gene assigned. Rhea 29327; MetaNetX MNXR97456.
- L-Malate [cytoplasm] + Sodium [cytoplasm] <=> L-Malate [mitochondrion] + Sodium [mitochondrion]. L-malate transport to mitochondria by sodium-ion symport, no gene assigned.
- Citrate [mitochondrion] + L-Malate [cytoplasm] <=> Citrate [cytoplasm] + L-Malate [mitochondrion]. Dicarboxylate/tricarboxylate carrier (mal:cit), mitochondrial, encoded by KAJ9532598.1 or KAJ9532899.1 or KAJ9532954.1.
- Citrate [cytoplasm] + Isocitrate [mitochondrion] <=> Citrate [mitochondrion] + Isocitrate [cytoplasm]. Dicarboxylate/tricarboxylate carrier (cit:icit), mitochondrial, encoded by KAJ9532598.1 or KAJ9532899.1 or KAJ9532954.1.
- Citrate [mitochondrion] + Oxaloacetate [cytoplasm] => Citrate [cytoplasm] + Oxaloacetate [mitochondrion]. Dicarboxylate/tricarboxylate carrier (oaa:cit), mitochondrial, encoded by KAJ9532598.1 or KAJ9532899.1 or KAJ9532954.1. MetaNetX MNXR102096.
- Isocitrate [mitochondrion] + L-Malate [cytoplasm] <=> Isocitrate [cytoplasm] + L-Malate [mitochondrion]. Dicarboxylate/tricarboxylate carrier (mal:icit), mitochondrial, encoded by KAJ9532598.1 or KAJ9532899.1 or KAJ9532954.1. MetaNetX MNXR101344.
- L-Malate [mitochondrion] + Oxaloacetate [cytoplasm] => L-Malate [cytoplasm] + Oxaloacetate [mitochondrion]. Dicarboxylate/tricarboxylate carrier (mal:oaa), mitochondrial, encoded by KAJ9532598.1 or KAJ9532899.1 or KAJ9532954.1. MetaNetX MNXR101346.
- Fumarate [mitochondrion] + Succinate [cytoplasm] <=> Fumarate [cytoplasm] + Succinate [mitochondrion]. Succinate/fumarate antiporter, mitochondrial, encoded by KAJ9525004.1 or KAJ9525174.1.
- 2-Oxoglutarate [mitochondrion] + Oxaloacetate [cytoplasm] => 2-Oxoglutarate [cytoplasm] + Oxaloacetate [mitochondrion]. Dicarboxylate/tricarboxylate carrier (oaa:akg), mitochondrial, encoded by KAJ9532598.1 or KAJ9532899.1 or KAJ9532954.1. MetaNetX MNXR102095.
- Protoheme [cytoplasm] <=> Protoheme [mitochondrion]. protoheme transport (mitochondria), no gene assigned. MetaNetX MNXR102625.
- Phosphate [cytoplasm] <=> Phosphate [mitochondrion]. Phosphate carrier, mitochondrial, encoded by KAJ9526718.1 or KAJ9527282.1. Rhea 32823; MetaNetX MNXR102871.
- Sodium [cytoplasm] + Phosphate [cytoplasm] <=> Sodium [mitochondrion] + Phosphate [mitochondrion]. Pi:Na+ symporter, mitochondrial, encoded by KAJ9504987.1 or KAJ9507331.1 or KAJ9507664.1 or KAJ9517931.1 or KAJ9518620.1 or KAJ9518632.1 or KAJ9518990.1 or KAJ9518999.1 or KAJ9519001.1 or KAJ9525083.1 or KAJ9532650.1 or KAJ9533168.1 or KAJ9533298.1 or KAJ9504987.1 or KAJ9505596.1 or KAJ9507330.1 or KAJ9507331.1 or KAJ9507664.1 or KAJ9508203.1 or KAJ9516615.1 or KAJ9516754.1 or KAJ9517931.1 or KAJ9518620.1 or KAJ9518632.1 or KAJ9518990.1 or KAJ9518999.1 or KAJ9519001.1 or KAJ9525083.1 or KAJ9532650.1 or KAJ9533168.1 or KAJ9533298.1. MetaNetX MNXR102849.
- H+ [cytoplasm] + Phosphate [cytoplasm] <=> H+ [mitochondrion] + Phosphate [mitochondrion]. phosphate transport, mitochondrial, encoded by KAJ9505419.1 or KAJ9508301.1 or KAJ9510478.1 or KAJ9504987.1 or KAJ9507331.1 or KAJ9507664.1 or KAJ9517931.1 or KAJ9518620.1 or KAJ9518632.1 or KAJ9518990.1 or KAJ9518999.1 or KAJ9519001.1 or KAJ9525083.1 or KAJ9532650.1 or KAJ9533168.1 or KAJ9533298.1 or KAJ9504987.1 or KAJ9505596.1 or KAJ9507330.1 or KAJ9507331.1 or KAJ9507664.1 or KAJ9508203.1 or KAJ9516615.1 or KAJ9516754.1 or KAJ9517931.1 or KAJ9518620.1 or KAJ9518632.1 or KAJ9518990.1 or KAJ9518999.1 or KAJ9519001.1 or KAJ9525083.1 or KAJ9532650.1 or KAJ9533168.1 or KAJ9533298.1.
- Palmitoyl-CoA (n-C16:0CoA) [mitochondrion] <=> Palmitoyl-CoA (n-C16:0CoA) [cytoplasm]. palmitoyl-CoA transport (mitochondria), encoded by KAJ9505367.1 or KAJ9525732.1 or KAJ9506902.1 or KAJ9515262.1 or KAJ9508842.1 or KAJ9510379.1 or KAJ9510943.1 or KAJ9523434.1 or KAJ9523579.1 or KAJ9534043.1 or KAJ9508864.1 or KAJ9509779.1 or KAJ9510268.1 or KAJ9513723.1 or KAJ9513854.1 or KAJ9514020.1 or KAJ9517176.1 or KAJ9517243.1 or KAJ9517415.1 or KAJ9518299.1 or KAJ9518689.1 or KAJ9521589.1 or KAJ9521732.1 or KAJ9521814.1 or KAJ9526738.1 or KAJ9527001.1 or KAJ9527606.1 or KAJ9530098.1 or KAJ9530309.1 or KAJ9505384.1 or KAJ9505452.1 or KAJ9505602.1 or KAJ9508502.1 or KAJ9509228.1 or KAJ9509930.1 or KAJ9521281.1 or KAJ9523873.1 or KAJ9524048.1 or KAJ9524436.1 or KAJ9524924.1 or KAJ9525056.1 or KAJ9525246.1 or KAJ9526336.1 or KAJ9526631.1 or KAJ9527058.1 or KAJ9528985.1 or KAJ9529892.1 or KAJ9531485.1 or KAJ9531626.1 or KAJ9534425.1 or KAJ9534562.1. MetaNetX MNXR103046.
- (R)-Pantothenate [cytoplasm] <=> (R)-Pantothenate [mitochondrion]. pantothentate transport, mitochondria, no gene assigned. Rhea 34975; MetaNetX MNXR103051.
- Propionate (n-C3:0) [cytoplasm] <=> Propionate (n-C3:0) [mitochondrion]. propanoate transport, mitochondria, no gene assigned. MetaNetX MNXR103094.
- Propanoyl-CoA [cytoplasm] <=> Propanoyl-CoA [mitochondrion]. propanoyl-CoA transport, mitochondria, encoded by KAJ9534159.1 or KAJ9518670.1 or KAJ9518952.1 or KAJ9518670.1 or KAJ9518952.1 or KAJ9515293.1 or KAJ9515388.1 or KAJ9508864.1 or KAJ9509779.1 or KAJ9509934.1 or KAJ9510268.1 or KAJ9513723.1 or KAJ9513854.1 or KAJ9514020.1 or KAJ9517176.1 or KAJ9517243.1 or KAJ9517415.1 or KAJ9518299.1 or KAJ9521589.1 or KAJ9521732.1 or KAJ9521814.1 or KAJ9526738.1 or KAJ9527001.1 or KAJ9527606.1 or KAJ9529356.1 or KAJ9530098.1. MetaNetX MNXR103102.
- Sodium [cytoplasm] + L-Proline [cytoplasm] <=> Sodium [mitochondrion] + L-Proline [mitochondrion]. Proline/Na+ symporter, mitochondrial, encoded by KAJ9521884.1. Rhea 28967; MetaNetX MNXR103197.
- H+ [cytoplasm] + L-Proline [cytoplasm] <=> H+ [mitochondrion] + L-Proline [mitochondrion]. Proline/H+ symporter, mitochondrial, encoded by KAJ9521884.1. MetaNetX MNXR103213.
- H+ [cytoplasm] + Putrescine [cytoplasm] => H+ [mitochondrion] + Putrescine [mitochondrion]. putrecine:proton symporter (irreversible), mitochondria, no gene assigned. Rhea 28891; MetaNetX MNXR103340.
- Pyruvate [cytoplasm] <=> Pyruvate [mitochondrion]. pyruvate transport by free diffusion, mitochondrial, no gene assigned. MetaNetX MNXR103384.
- Selenite [cytoplasm] <=> Selenite [mitochondrion]. Selenite transport via diffusion, mitochondria, no gene assigned. Rhea 34891; MetaNetX MNXR104325.
- Sodium [cytoplasm] + L-Serine [cytoplasm] <=> Sodium [mitochondrion] + L-Serine [mitochondrion]. Neutral amino acid transporter (ser-L), mitochondrial, encoded by KAJ9521884.1. Rhea 29575; MetaNetX MNXR104346.
- H+ [cytoplasm] + L-Serine [cytoplasm] <=> H+ [mitochondrion] + L-Serine [mitochondrion]. Amino acid transporter (ser-L), mitochondrial, encoded by KAJ9511687.1 or KAJ9511784.1 or KAJ9514374.1 or KAJ9514573.1 or KAJ9514583.1 or KAJ9514584.1 or KAJ9514739.1 or KAJ9514753.1 or KAJ9514813.1 or KAJ9514831.1 or KAJ9530705.1 or KAJ9530885.1.
- Sodium [cytoplasm] + Sulfate [cytoplasm] <=> Sodium [mitochondrion] + Sulfate [mitochondrion]. Sulfate:Na+ symporter, mitochondrial, no gene assigned. MetaNetX MNXR104464.
- H+ [cytoplasm] + Spermidine [cytoplasm] => H+ [mitochondrion] + Spermidine [mitochondrion]. spermidine:proton symporter (irreversible), mitochondria, no gene assigned. MetaNetX MNXR104496.
- H+ [mitochondrion] + Spermidine [cytoplasm] <=> H+ [cytoplasm] + Spermidine [mitochondrion]. spermidine:proton antiporter (reversible), mitochondria, encoded by KAJ9522579.1 or KAJ9522838.1 or KAJ9526700.1. Rhea 28735; MetaNetX MNXR104497.
- H+ [cytoplasm] + 5,6,7,8-Tetrahydrofolate [cytoplasm] <=> H+ [mitochondrion] + 5,6,7,8-Tetrahydrofolate [mitochondrion]. Tetrahydrofolate uptake carrier, mitochondria, no gene assigned. MetaNetX MNXR104812.
- Sodium [cytoplasm] + L-Threonine [cytoplasm] <=> Sodium [mitochondrion] + L-Threonine [mitochondrion]. Neutral amino acid transporter (thr-L), mitochondrial, encoded by KAJ9521884.1. MetaNetX MNXR104842.
- H+ [cytoplasm] + L-Threonine [cytoplasm] <=> H+ [mitochondrion] + L-Threonine [mitochondrion]. Amino acid transporter (thr-L), mitochondrial, encoded by KAJ9511687.1 or KAJ9511784.1 or KAJ9514374.1 or KAJ9514573.1 or KAJ9514583.1 or KAJ9514584.1 or KAJ9514739.1 or KAJ9514753.1 or KAJ9514813.1 or KAJ9514831.1 or KAJ9530705.1 or KAJ9530885.1.
- ATP [cytoplasm] + H2O [cytoplasm] + Thiosulfate [cytoplasm] => ADP [cytoplasm] + H+ [cytoplasm] + Phosphate [cytoplasm] + Thiosulfate [mitochondrion]. Thiosulfate porter, mitochondria (EC 3.6.3.25), no gene assigned. Rhea 29871; MetaNetX MNXR104968.
- H+ [cytoplasm] + L-Tyrosine [cytoplasm] <=> H+ [mitochondrion] + L-Tyrosine [mitochondrion]. Tyrosine permease, mitochondrial, encoded by KAJ9507695.1 or KAJ9508016.1.
- UDP [cytoplasm] <=> UDP [mitochondrion]. udp intracellular transport, mitochondria, encoded by KAJ9514808.1 or KAJ9534525.1 or KAJ9505932.1 or KAJ9515136.1 or KAJ9520062.1 or KAJ9532598.1 or KAJ9532899.1 or KAJ9532954.1 or KAJ9508336.1 or KAJ9508338.1 or KAJ9509514.1 or KAJ9510509.1 or KAJ9510516.1 or KAJ9510650.1 or KAJ9510651.1 or KAJ9515463.1 or KAJ9515618.1 or KAJ9526336.1 or KAJ9526631.1 or KAJ9526866.1 or KAJ9526875.1 or KAJ9527058.1 or KAJ9527211.1 or KAJ9529559.1 or KAJ9530200.1 or KAJ9534425.1 or KAJ9534562.1 or KAJ9506036.1 or KAJ9506951.1 or KAJ9516655.1 or KAJ9516811.1 or KAJ9516894.1 or KAJ9505193.1 or KAJ9513783.1 or KAJ9514062.1 or KAJ9533067.1 or KAJ9533825.1 or KAJ9506744.1 or KAJ9525871.1 or KAJ9526400.1 or KAJ9527625.1. MetaNetX MNXR105076.
- H+ [cytoplasm] + Urate [cytoplasm] <=> H+ [mitochondrion] + Urate [mitochondrion]. Urate permease, mitochondrial, encoded by KAJ9504651.1 or KAJ9504870.1 or KAJ9517149.1 or KAJ9517378.1 or KAJ9517379.1 or KAJ9517386.1 or KAJ9517497.1 or KAJ9517506.1 or KAJ9517626.1. MetaNetX MNXR105146.
- Sodium [cytoplasm] + Urea [cytoplasm] <=> Sodium [mitochondrion] + Urea [mitochondrion]. Urea active transporter, mitochondrial, no gene assigned. Rhea 32799; MetaNetX MNXR105156.
- UTP [cytoplasm] <=> UTP [mitochondrion]. utp transport, mitochondria, encoded by KAJ9514808.1 or KAJ9534525.1 or KAJ9505932.1 or KAJ9515136.1 or KAJ9520062.1 or KAJ9532598.1 or KAJ9532899.1 or KAJ9532954.1 or KAJ9506036.1 or KAJ9506951.1 or KAJ9516655.1 or KAJ9516811.1 or KAJ9516894.1 or KAJ9505384.1 or KAJ9505452.1 or KAJ9505602.1 or KAJ9508336.1 or KAJ9508337.1 or KAJ9508338.1 or KAJ9508502.1 or KAJ9509228.1 or KAJ9509930.1 or KAJ9510509.1 or KAJ9510516.1 or KAJ9510650.1 or KAJ9510651.1 or KAJ9521281.1 or KAJ9523873.1 or KAJ9524048.1 or KAJ9524436.1 or KAJ9524924.1 or KAJ9525056.1 or KAJ9525246.1 or KAJ9526336.1 or KAJ9526631.1 or KAJ9526866.1 or KAJ9526875.1 or KAJ9527058.1 or KAJ9527211.1 or KAJ9528985.1 or KAJ9529559.1 or KAJ9529892.1 or KAJ9530200.1 or KAJ9531485.1 or KAJ9531626.1 or KAJ9534425.1 or KAJ9534562.1 or KAJ9533067.1 or KAJ9533825.1 or KAJ9506687.1 or KAJ9513764.1 or KAJ9513897.1 or KAJ9514046.1 or KAJ9515625.1 or KAJ9521752.1 or KAJ9521828.1 or KAJ9521830.1 or KAJ9531219.1 or KAJ9530841.1 or KAJ9522579.1 or KAJ9522838.1 or KAJ9506744.1 or KAJ9525871.1 or KAJ9526400.1 or KAJ9527625.1. MetaNetX MNXR105175.
- H+ [cytoplasm] + L-Valine [cytoplasm] <=> H+ [mitochondrion] + L-Valine [mitochondrion]. Amino acid transporter (val-L), mitochondrial, encoded by KAJ9511687.1 or KAJ9511784.1 or KAJ9514374.1 or KAJ9514573.1 or KAJ9514583.1 or KAJ9514584.1 or KAJ9514739.1 or KAJ9514753.1 or KAJ9514813.1 or KAJ9514831.1 or KAJ9530705.1 or KAJ9530885.1.
- L-Arginine [cytoplasm] <=> L-Arginine [mitochondrion]. arginine transport, mitochondria, no gene assigned.
- L-Arginine [mitochondrion] + L-Ornithine [cytoplasm] <=> L-Arginine [cytoplasm] + L-Ornithine [mitochondrion]. mitochondrial basic amino acid transporter, orn for arg-L, encoded by KAJ9514808.1. Rhea 34991; MetaNetX MNXR95946.
- 4-Aminobutanoate [cytoplasm] + L-Glutamate [mitochondrion] => 4-Aminobutanoate [mitochondrion] + L-Glutamate [cytoplasm]. Glutamate:gamma-aminobutyrate antiporter, mitochondrial irreversible, no gene assigned. Rhea 28919; MetaNetX MNXR100276.
- L-Glutamate [cytoplasm] + Sodium [cytoplasm] <=> L-Glutamate [mitochondrion] + Sodium [mitochondrion]. Glutamate:Na+ symporter, mitochondrial, no gene assigned. Rhea 29031; MetaNetX MNXR100285.
- L-Glutamate [cytoplasm] + H+ [cytoplasm] <=> L-Glutamate [mitochondrion] + H+ [mitochondrion]. Amino acid transporter (glu-L), mitochondrial, encoded by KAJ9522608.1 or KAJ9523204.1.

Genes: KAJ9526847.1, KAJ9527244.1, KAJ9515293.1, KAJ9515388.1, KAJ9517520.1, KAJ9519951.1, KAJ9520095.1, KAJ9525003.1, KAJ9525178.1, KAJ9525924.1, KAJ9527521.1, KAJ9523820.1, KAJ9524012.1, KAJ9508864.1, KAJ9509779.1, KAJ9509934.1, KAJ9510268.1, KAJ9513723.1, KAJ9513854.1, KAJ9514020.1, KAJ9517176.1, KAJ9517243.1, KAJ9517415.1, KAJ9518299.1, KAJ9521589.1, KAJ9521732.1, KAJ9521814.1, KAJ9526738.1, KAJ9527001.1, KAJ9527606.1, KAJ9529356.1, KAJ9530098.1, KAJ9516981.1, KAJ9505681.1, KAJ9506479.1, KAJ9512716.1, KAJ9523437.1, KAJ9524041.1, KAJ9529706.1, KAJ9529849.1, KAJ9505495.1, KAJ9509264.1, KAJ9510888.1, KAJ9512755.1, KAJ9512900.1, KAJ9513173.1, KAJ9515493.1, KAJ9515633.1, KAJ9516828.1, KAJ9516890.1, KAJ9519035.1, KAJ9525237.1, KAJ9526466.1, KAJ9526898.1, KAJ9527983.1, KAJ9528236.1, KAJ9528890.1, KAJ9533568.1, KAJ9533698.1, KAJ9533938.1, KAJ9521856.1, KAJ9513668.1, KAJ9513818.1, KAJ9513972.1, KAJ9520432.1, KAJ9520741.1, KAJ9520877.1, KAJ9520988.1, KAJ9521282.1, KAJ9521877.1, KAJ9527727.1, KAJ9528407.1, KAJ9528604.1, KAJ9529393.1, KAJ9532042.1, KAJ9532323.1, KAJ9532513.1, KAJ9533280.1, KAJ9533607.1, KAJ9533793.1, KAJ9533155.1, KAJ9533309.1, KAJ9533311.1, KAJ9533752.1, KAJ9534395.1, KAJ9534539.1, KAJ9505452.1, KAJ9508336.1, KAJ9508337.1, KAJ9508338.1, KAJ9509514.1, KAJ9510509.1, KAJ9510516.1, KAJ9510650.1, KAJ9510651.1, KAJ9515463.1, KAJ9515618.1, KAJ9526336.1, KAJ9526631.1, KAJ9526866.1, KAJ9526875.1, KAJ9526981.1, KAJ9527058.1, KAJ9527211.1, KAJ9529559.1, KAJ9530200.1, KAJ9531485.1, KAJ9531626.1, KAJ9534425.1, KAJ9534562.1, KAJ9505384.1, KAJ9505602.1, KAJ9508502.1, KAJ9509228.1, KAJ9509930.1, KAJ9521281.1, KAJ9523873.1, KAJ9524048.1, KAJ9524436.1, KAJ9524924.1, KAJ9525056.1, KAJ9525246.1, KAJ9528985.1, KAJ9529892.1, KAJ9532598.1, KAJ9532899.1, KAJ9532954.1, KAJ9521884.1, KAJ9511687.1, KAJ9511784.1, KAJ9514374.1, KAJ9514573.1, KAJ9514583.1, KAJ9514584.1, KAJ9514739.1, KAJ9514753.1, KAJ9514813.1, KAJ9514831.1, KAJ9530705.1, KAJ9530885.1, KAJ9529832.1, KAJ9507695.1, KAJ9508016.1, KAJ9522608.1, KAJ9523204.1, KAJ9508842.1, KAJ9534848.1, KAJ9534895.1, KAJ9535013.1, KAJ9520192.1, KAJ9523434.1, KAJ9523579.1, KAJ9533825.1, KAJ9514808.1, KAJ9534525.1, KAJ9521664.1, KAJ9532935.1, KAJ9512813.1, KAJ9513072.1, KAJ9530841.1, KAJ9522579.1, KAJ9522838.1, KAJ9506744.1, KAJ9525871.1, KAJ9526400.1, KAJ9527625.1, KAJ9505668.1, KAJ9513652.1, KAJ9513803.1, KAJ9513942.1, KAJ9522814.1, KAJ9522977.1, KAJ9523188.1, KAJ9534461.1, KAJ9504816.1, KAJ9505729.1, KAJ9507100.1, KAJ9507337.1, KAJ9507543.1, KAJ9507686.1, KAJ9507842.1, KAJ9508004.1, KAJ9508044.1, KAJ9508211.1, KAJ9512623.1, KAJ9513749.1, KAJ9514033.1, KAJ9514446.1, KAJ9533267.1, KAJ9533975.1, KAJ9512649.1, KAJ9513018.1, KAJ9529086.1, KAJ9529407.1, KAJ9530133.1, KAJ9510379.1, KAJ9510943.1, KAJ9534043.1, KAJ9525543.1, KAJ9525879.1, KAJ9527600.1, KAJ9531219.1, KAJ9505651.1, KAJ9506415.1, KAJ9518611.1, KAJ9523729.1, KAJ9505628.1, KAJ9506812.1, KAJ9512728.1, KAJ9512918.1, KAJ9513200.1, KAJ9505479.1, KAJ9516300.1, KAJ9518404.1, KAJ9521344.1, KAJ9521914.1, KAJ9525669.1, KAJ9515253.1, KAJ9515334.1, KAJ9515336.1, KAJ9515434.1, KAJ9515560.1, KAJ9512683.1, KAJ9512964.1, KAJ9513238.1, KAJ9524471.1, KAJ9534159.1, KAJ9526718.1, KAJ9527282.1, KAJ9504987.1, KAJ9507331.1, KAJ9507664.1, KAJ9517931.1, KAJ9518620.1, KAJ9518632.1, KAJ9518990.1, KAJ9518999.1, KAJ9519001.1, KAJ9525083.1, KAJ9532650.1, KAJ9533168.1, KAJ9533298.1, KAJ9505596.1, KAJ9507330.1, KAJ9508203.1, KAJ9516615.1, KAJ9516754.1, KAJ9505419.1, KAJ9508301.1, KAJ9510478.1, KAJ9505367.1, KAJ9525732.1, KAJ9506902.1, KAJ9515262.1, KAJ9518689.1, KAJ9530309.1, KAJ9518670.1, KAJ9518952.1, KAJ9526700.1, KAJ9525004.1, KAJ9525174.1, KAJ9505932.1, KAJ9515136.1, KAJ9520062.1, KAJ9506036.1, KAJ9506951.1, KAJ9516655.1, KAJ9516811.1, KAJ9516894.1, KAJ9505193.1, KAJ9513783.1, KAJ9514062.1, KAJ9533067.1, KAJ9504651.1, KAJ9504870.1, KAJ9517149.1, KAJ9517378.1, KAJ9517379.1, KAJ9517386.1, KAJ9517497.1, KAJ9517506.1, KAJ9517626.1, KAJ9506687.1, KAJ9513764.1, KAJ9513897.1, KAJ9514046.1, KAJ9515625.1, KAJ9521752.1, KAJ9521828.1, KAJ9521830.1